A KEGG organism pathway
Organism: Borreliella burgdorferi JD1 (Prokaryotes > Bacteria > Spirochaetota > Borreliella)
Projected from a reference pathway through KEGG orthologs, so not all of it need apply to this organism.
Only part of this genome's gene assignments is listed here.

## Interactions and regulation (reference wiring, genes placed by orthology)
- luxS is linked to R-THMF (relation type not given).

## Genes
- BbuJD1_0137: long-chain-fatty-acid CoA ligase [K01897; EC 6.2.1.3]
- secA (BbuJD1_0154): preprotein translocase subunit SecA [K03070; EC 7.4.2.8]
- secE (BbuJD1_0395): preprotein translocase subunit SecE [K03073]
- ffh (BbuJD1_0694): signal recognition particle subunit SRP54 [K03106; EC 3.6.5.4]
- ftsY (BbuJD1_0076): fused signal recognition particle receptor [K03110]
- yajC (BbuJD1_0651): preprotein translocase subunit YajC [K03210]
- luxS (BbuJD1_0377): S-ribosylhomocysteine lyase [K07173; EC 4.4.1.21]
- BbuJD1_0329: bacterial extracellular solute-binding protein, family 5 [K15580]
- BbuJD1_0332: ABC transporter, permease protein [K15581]

Name of this pathway: Quorum sensing - Borreliella burgdorferi JD1
KEGG pathway bbj02024
Class: Cellular Processes > Cellular community - prokaryotes
